Gut microbiome atlas model msp_0171: Terpenoid backbone biosynthesis
Organism: Blautia hansenii (metagenomic species pangenome msp_0171)
16 reactions.
The model file names no subsystems; reactions are grouped by the subsystem or pathway that their identifiers have in BiGG, VMH, KEGG or MetaCyc, so a group may be only a fragment of its pathway.

- 2 NAD + CoA + Mevalonic acid <=> 2 NADH + 2 H+ + HMG-CoA in the cytosol. (R)-Mevalonate:NAD+ oxidoreductase (CoA-acetylating) (EC 1.1.1.88), no gene assigned.
- ATP + 5-phosphomevalonate <=> ADP + 5-diphosphomevalonate in the cytosol. ATP:(R)-5-phosphomevalonate phosphotransferase (EC 2.7.4.2), no gene assigned.
- ATP + 5-diphosphomevalonate => ADP + Phosphate + CO2 + Isopentenyldiphosphate in the cytosol. ATP:(R)-5-diphosphomevalonate carboxy-lyase (dehydrating) (EC 4.1.1.33), no gene assigned.
- Isopentenyldiphosphate <=> DMAPP in the cytosol. Isopentenyl-diphosphate delta3-delta2-isomerase (EC 5.3.3.2), no gene assigned.
- Isopentenyldiphosphate + DMAPP => PPi + Geranyldiphosphate in the cytosol. Dimethylallyl-diphosphate:isopentenyl-diphosphate (EC 2.5.1.1, 2.5.1.10, 2.5.1.29), no gene assigned.
- Isopentenyldiphosphate + Geranyldiphosphate => PPi + Farnesyldiphosphate in the cytosol. Geranyl-diphosphate:isopentenyl-diphosphate geranyltrans-transferase (EC 2.5.1.1, 2.5.1.10, 2.5.1.29), no gene assigned.
- Isopentenyldiphosphate + Farnesyldiphosphate => PPi + Geranylgeranyl diphosphate in the cytosol. trans,trans-Farnesyl-diphosphate:isopentenyl-diphosphate (EC 2.5.1.29), no gene assigned.
- 7 Isopentenyldiphosphate + Farnesyldiphosphate => 7 PPi + all trans Decaprenyl diphosphate in the cytosol. decaprenyl synthase (EC 2.5.1.91), no gene assigned.
- 7 Isopentenyldiphosphate + trans,trans,cis-Geranylgeranyl diphosphate => 7 PPi + Bactoprenyl diphosphate in the cytosol. di-trans,poly-cis-Decaprenyl-diphosphate:isopentenyl-diphosphate (EC 2.5.1.31), no gene assigned.
- CTP + 2-C-methyl-D-erythritol4-phosphate <=> PPi + 4--cytidine5-diphospho-2-C-methyl-D-erythritol in the cytosol. CTP: 2-C-Methyl-D-erythritol 4-phosphate cytidylyltransferase (EC 2.7.7.60), no gene assigned.
- ATP + 4--cytidine5-diphospho-2-C-methyl-D-erythritol <=> ADP + 2-phospho-4--cytidine5-diphospho-2-C-methyl-D-erythritol in the cytosol. ATP: 4-(Cytidine 5'-diphospho)-2-C-methyl-D-erythritol (EC 2.7.1.148), no gene assigned.
- CMP + 2-C-methyl-D-erythritol2-4-cyclodiphosphate => 2-phospho-4--cytidine5-diphospho-2-C-methyl-D-erythritol in the cytosol. 2-Phospho-4-(cytidine 5'-diphospho)-2-C-methyl-D-erythritol (EC 4.6.1.12), no gene assigned.
- NADP + 2-C-methyl-D-erythritol4-phosphate <=> NADPH + H+ + 1-deoxy-D-xylulose5-phosphate in the cytosol. 1-Deoxy-D-xylulose-5-phosphate isomeroreductase (EC 1.1.1.267), no gene assigned.
- 2-C-methyl-D-erythritol2-4-cyclodiphosphate + 2 Reducedferredoxin <=> H2O + 1-Hydroxy-2-methyl-2-butenyl 4-diphosphate + 2 Oxidizedferredoxin in the cytosol. (E)-4-hydroxy-3-methylbut-2-en-1-yl-diphosphate:oxidized ferredoxinoxidoreductase (hydrating) (EC 1.17.7.1), no gene assigned.
- NADPH + H+ + 1-Hydroxy-2-methyl-2-butenyl 4-diphosphate => H2O + NADP + Isopentenyldiphosphate in the cytosol. isopentenyl-diphosphate:NAD(P)+ oxidoreductase (EC 1.17.1.2), no gene assigned.
- NADH + H+ + 1-Hydroxy-2-methyl-2-butenyl 4-diphosphate => H2O + NAD + DMAPP in the cytosol. 1-hydroxy-2-methyl-2-(E)-butenyl 4-diphosphate reductase (dmpp) (EC 1.17.1.2), no gene assigned.